Glyoxylate and dicarboxylate metabolism in Streptococcus agalactiae GB00082
Subsystem of AGORA2 Streptococcus agalactiae GB00082, a genome-scale metabolic model of Streptococcus agalactiae GB00082, version 2.01. It holds 5 reactions and 6 genes.

1. Glycoaldehyde:CO2 ligase, EC 4.1.1.40
   CO2 + glycolaldehyde → H+ + 3-hydroxypyruvate  (cytosol)
   Genes: SAG0306_RS115425 or QOR44_RS02390

2. hydroxypyruvate isomerase, EC 5.3.1.22
   3-hydroxypyruvate ⇌ 2-Hydroxy-3-oxopropanoate  (cytosol)
   Genes: WP_000686152.1 or lacA

3. Glyoxylate Oxidase
   glyoxylate + H2O + NAD+ → 2 H+ + NADH + oxalate(2-)  (cytosol)
   Genes: WP_000323650.1

4. Glycolate dehydrogenase (NAD), EC 1.1.1.26
   glyoxylate + H+ + NADH → glycolate + NAD+  (cytosol)
   Genes: (SAG0306_RS114395 and SAG0306_RS114395) or SAG0306_RS114395

5. Glycolate Dehydrogenase (NADP), EC 1.1.1.79
   glyoxylate + H+ + NADPH → glycolate + NADP+  (cytosol)
   Genes: SAG0306_RS114395 and SAG0306_RS114395